EMBL GEMs Ruminococcus flavefaciens MC2020: Inorganic Ion Transport and Metabolism
Organism: Ruminococcus flavefaciens MC2020
19 reactions and 10 genes.
The model file names no subsystems; reactions are grouped by the subsystem or pathway that their identifiers have in BiGG, VMH, KEGG or MetaCyc, so a group may be only a fragment of its pathway.

reaction | equation | compartment | EC | gene rule | PMID
Calcium / sodium antiporter (1:1) | Calcium [cytosol] + Sodium [periplasm] <=> Sodium [cytosol] + Calcium [periplasm] | several | - | WP_031560259.1 | -
Cadmium (+2) transport in via permease (no H+) | Cadmium [periplasm] => Cadmium [cytosol] | several | - | - | -
Copper (Cu+2) ABC transporter (periplasm) | ATP [cytosol] + Cu2+ [cytosol] + H2O [cytosol] => ADP [cytosol] + H+ [cytosol] + Phosphate [cytosol] + Cu2+ [periplasm] | several | 3.6.3.4 | WP_031562422.1 | -
Iron (II) transport via ABC system (periplasm) | ATP [cytosol] + H2O [cytosol] + Fe2+ [periplasm] => ADP [cytosol] + Fe2+ [cytosol] + H+ [cytosol] + Phosphate [cytosol] | several | - | WP_037329374.1 | -
Fe-enterobactin transport via ABC system (periplasm) | ATP [cytosol] + H2O [cytosol] + Fe-enterobactin [periplasm] => ADP [cytosol] + Fe-enterobactin [cytosol] + H+ [cytosol] + Phosphate [cytosol] | several | 3.6.3.34 | - | -
Fe-enterobactin reduction (Fe(III)-unloading) | FADH2 + 2 Fe-enterobactin => 2 Enterochelin + FAD + 2 Fe2+ + 2 H+ | cytosol | - | - | -
Enterochelin transport (secretion periplasm) | Enterochelin [periplasm] + H+ [periplasm] => H+ [cytosol] + Enterochelin [extracellular space] | several | - | - | -
Ferroxidase | 4 Fe2+ + 4 H+ + O2 => 4 Fe3+ + 2 H2O | periplasm | 1.16.3.1 | - | -
Potassium transport in via proton symport (periplasm) | H+ [periplasm] + Potassium [periplasm] => H+ [cytosol] + Potassium [cytosol] | several | - | WP_031559495.1 | -
Magnesium (Mg+2) ABC transporter (ubtake, periplasm) | ATP [cytosol] + H2O [cytosol] + Magnesium [periplasm] => ADP [cytosol] + H+ [cytosol] + Magnesium [cytosol] + Phosphate [cytosol] | several | 3.6.3.2 | WP_031562083.1 | -
Manganese Mn2 transport via ABC system periplasm | ATP [cytosol] + H2O [cytosol] + Mn2+ [periplasm] => ADP [cytosol] + H+ [cytosol] + Mn2+ [cytosol] + Phosphate [cytosol] | several | 3.6.3.35 | WP_031559464.1 and WP_031559580.1 and WP_037328925.1 | -
Ammonia reversible transport (periplasm) | Ammonium [periplasm] <=> Ammonium [cytosol] | several | - | none (spontaneous) | -
O2 transport via diffusion (periplasm) | O2 [periplasm] <=> O2 [cytosol] | several | - | none (spontaneous) | -
Salmochelin S4 Fe III transport via ABC system periplasm | ATP [cytosol] + H2O [cytosol] + Salmochelin-S4-Fe-III [periplasm] => ADP [cytosol] + H+ [cytosol] + Phosphate [cytosol] + Salmochelin-S4-Fe-III [cytosol] | several | - | - | -
Salmochelin S4 Fe III reduction Fe III unloading | FADH2 + 2 Salmochelin-S4-Fe-III => FAD + 2 Fe2+ + 2 H+ + 2 Salmochelin-S4 | cytosol | - | - | -
Salmochelin S4 transport secretion periplasm | H+ [periplasm] + Salmochelin-S4 [periplasm] => H+ [cytosol] + Salmochelin-S4 [extracellular space] | several | - | - | -
Sulfate transport in via proton symport (periplasm to cytoplasm) | H+ [periplasm] + Sulfate [periplasm] => H+ [cytosol] + Sulfate [cytosol] | several | - | WP_031560229.1 | -
Zinc (Zn+2) ABC transporter, efflux (periplasm) | ATP [cytosol] + H2O [cytosol] + Zinc [cytosol] => ADP [cytosol] + H+ [cytosol] + Phosphate [cytosol] + Zinc [periplasm] | several | 3.6.3.5 | WP_037329014.1 | -
Zinc (Zn+2) transport via ABC system (periplasm) | ATP [cytosol] + H2O [cytosol] + Zinc [periplasm] => ADP [cytosol] + H+ [cytosol] + Phosphate [cytosol] + Zinc [cytosol] | several | 3.6.3.5 | WP_031559464.1 and WP_031559580.1 and WP_037328925.1 | -

Genes: WP_031560259.1, WP_031562422.1, WP_037329374.1, WP_031559495.1, WP_031562083.1, WP_031559464.1, WP_031559580.1, WP_037328925.1, WP_031560229.1, WP_037329014.1